Taurine and hypotaurine metabolism in Escherichia coli KTE223
Subsystem of AGORA2 Escherichia coli KTE223, a genome-scale metabolic model of Escherichia coli KTE223, version 2.01. It holds 3 reactions and 7 genes.

1. 3-Sulfoalanine Carboxy-Lyase, EC 4.1.1.15, 4.1.1.29
   L-cysteate(1-) + H+ => CO2 + Taurine  (cytosol)
   Genes: WP_000978663.1 or WP_001295380.1
   Rhea 25224; KEGG R01682; MetaNetX MNXR101032

2. L-arginine:taurine amidinotransferase
   L-arginine + Taurine <=> Ornithine + Taurocyamine  (cytosol)
   Genes: A17K_RS20670 or A17K_RS16860 or A17K_RS08175 or A17K_RS00170

3. Hypotaurine:NAD+ Oxidoreductase
   H2O + Hypotaurine + NAD+ <=> H+ + NADH + Taurine  (cytosol)
   Genes: WP_000160795.1
   MetaNetX MNXR105333

Genes: WP_000978663.1, WP_001295380.1, A17K_RS20670, A17K_RS16860, A17K_RS08175, A17K_RS00170, WP_000160795.1